One subsystem of AGORA2 Escherichia coli O104 H4 str TY 2482, a genome-scale metabolic model of Escherichia coli O104 H4 str TY 2482, version 2.01: 20 reactions and 23 genes.

reaction | equation | compartment | EC | gene rule | PMID
Methyltransferase | 5 Methyltetrahydropteroyltri L glutamate + S-Adenosyl-L-homocysteine + H+ ⇌ S-Adenosyl-L-methionine + Tetrahydropteroyltri L glutamate | cytosol | 2.1.1.- | ECTY_RS0102295 | -
S-adenosylhomocysteine nucleosidase reversible | S-Adenosyl-L-homocysteine + H2O ⇌ Adenine + S-Ribosyl-L-homocysteine | cytosol | 3.2.2.9 | ECTY_RS0125670 and ECTY_RS0125670 | -
S-ribosylhomocysteine cleavage enzyme | S-Ribosyl-L-homocysteine → 4,5-dihydroxy-2,3-pentanedione + L-homocysteine | cytosol | 4.4.1.21 | ECTY_RS0102750 | -
Cystathionine Beta-Synthase | L-homocysteine + L-serine → L-cystathionine + H2O | cytosol | 4.2.1.22 | 1038844.18.1720_5.peg or 1038844.18.1727_7.peg | -
cystathionine b-lyase | L-cystathionine + H2O → L-homocysteine + Ammonium + Pyruvate | cytosol | 4.4.1.8 | 1038844.18.2431_18.peg | -
Methionine Synthase | 5-Methyltetrahydrofolate + L-homocysteine → H+ + L-methionine + 5,6,7,8-Tetrahydrofolate | cytosol | 2.1.1.13 | 1038844.18.3544.peg | -
Methionine Adenosyltransferase | ATP + H2O + L-methionine → S-Adenosyl-L-methionine + phosphate + Diphosphate | cytosol | 2.5.1.6 | ECTY_RS0104140 | -
L-methionine-S-oxide reductase, reversible | L-Methionine Sulfoxide + Reduced thioredoxin ⇌ H2O + L-methionine + Oxidized thioredoxin | cytosol | 1.8.4.13, 1.8.4.14 | ECTY_RS0104800 | -
cysteine synthase (Thiosulfate) | O-Acetyl-L-serine + Reduced thioredoxin + thiosulfate(2-) ⇌ Acetate + L-cysteine + H+ + Sulfite + Oxidized thioredoxin | cytosol | 2.5.1.47 | ECTY_RS0121745 | -
Cysteine Desulfhydrase | L-cysteine + H2O → Hydrogen sulfide + Ammonium + Pyruvate | cytosol | 4.4.1.1 | ECTY_RS0100600 | -
cysteine synthase | O-Acetyl-L-serine + Hydrogen sulfide → Acetate + L-cysteine + H+ | cytosol | 2.5.1.47 | 1038844.18.1720_5.peg or 1038844.18.1727_7.peg | -
O-Acetyl-L-homoserine succinate-lyase (adding cysteine) | O-Acetyl-L-homoserine + L-cysteine → Acetate + L-cystathionine + H+ | cytosol | 2.5.1.48 | 1038844.18.3471.peg | -
O-succinylhomoserine lyase reversible | L-cysteine + O-Succinyl-L-homoserine ⇌ L-cystathionine + H+ + Succinate | cytosol | 4.2.99.9 | ECTY_RS0115945 | -
O-succinylhomoserine lyase (elimination), reversible | H2O + O-Succinyl-L-homoserine ⇌ 2-Oxobutanoate + H+ + Ammonium + Succinate | cytosol | 4.2.99.9 | ECTY_RS0115945 | -
5 methyltetrahydropteroyltriglutamate homocysteine S methyltransferase | 5 Methyltetrahydropteroyltri L glutamate + L-homocysteine → L-methionine + Tetrahydropteroyltri L glutamate | cytosol | 2.1.1.14 | 1038844.18.3356_18.peg | -
homoserine O-succinyltransferase | L-homoserine + Succinyl-CoA → CoA + O-Succinyl-L-homoserine | cytosol | 2.3.1.46 | 1038844.18.3538.peg | -
RE3009C | Phosphoadenosine phosphosulfate + Reduced thioredoxin → 2 H+ + adenosine 3,5-bismonophosphate(4-) + Sulfite + Oxidized thioredoxin | cytosol | - | ECTY_RS0103175 and unknown gene | -
Serine acetyltransferase (EC 2.3.1.30) | Acetyl-CoA + L-serine → O-Acetyl-L-serine + CoA | cytosol | 2.3.1.30 | 1038844.18.3074_1.peg or 1038844.18.4395_4.peg or 1038844.18.878_1.peg | -
2-keto-4-methylthiobutyrate transamination | 2-keto-4-methylthiobutyrate + L-glutamate → 2-Oxoglutarate + L-methionine | cytosol | 2.6.1.5, 2.6.1.57 | ECTY_RS0113525 | -
L-Serine Ammonia-Lyase Ec:4.3.1.17 | L-serine → Ammonium + Pyruvate | cytosol | 4.3.1.17 | (ECTY_RS0119430 or ECTY_RS0101095 or ECTY_RS0103355) and (ECTY_RS0103355 or ECTY_RS0101095 or ECTY_RS0119430) | -

Genes: ECTY_RS0102295, ECTY_RS0125670, ECTY_RS0100600, 1038844.18.1720_5.peg, 1038844.18.1727_7.peg, ECTY_RS0121745, 1038844.18.2431_18.peg, 1038844.18.3538.peg, ECTY_RS0104140, 1038844.18.3471.peg, 1038844.18.3544.peg, ECTY_RS0104800, 1038844.18.3356_18.peg, ECTY_RS0103175, ECTY_RS0102750, 1038844.18.3074_1.peg, 1038844.18.4395_4.peg, 1038844.18.878_1.peg, ECTY_RS0115945, ECTY_RS0113525, ECTY_RS0119430, ECTY_RS0101095, ECTY_RS0103355

Subsystem: Methionine and cysteine metabolism